One subsystem of 29360.0 (lanl/friendlyNets), a genome-scale metabolic model of Cellulosilyticum lentocellum: 13 reactions and 11 genes.
The model file names no subsystems; reactions are grouped by the subsystem or pathway that their identifiers have in BiGG, VMH, KEGG or MetaCyc, so a group may be only a fragment of its pathway.

1. CDPglucose 4,6-hydro-lyase, EC 4.2.1.45
   CDP-glucose => CDP-4-dehydro-6-deoxy-D-glucose + H2O  (cytosol)
   Genes: ADZ83431.1

2. CTP:N-acetylneuraminate cytidylyltransferase, EC 2.7.7.43
   Neu5Ac + CTP => CMP-N-acetylneuraminate + PPi + H+  (cytosol)
   Genes: ADZ85253.1

3. N-Acetyl-D-glucosamine-6-phosphate amidohydrolase, EC 3.5.1.25
   N-Acetyl-D-glucosamine 6-phosphate + H2O <=> Acetate + D-Glucosamine phosphate  (cytosol)
   Genes: ADZ84961.1

4. D-Glucosamine 1-phosphate 1,6-phosphomutase, EC 5.4.2.10
   D-Glucosamine1-phosphate <=> D-Glucosamine phosphate  (cytosol)
   Genes: ADZ85045.1

5. UDP-N-acetylmuramate:NADP+ oxidoreductase, EC 1.1.1.158, 1.3.1.98
   NADP + UDP-MurNAc <=> UDP-N-acetylglucosamine enolpyruvate + NADPH + H+  (cytosol)
   Genes: ADZ84623.1

6. chitobiose N-acetylglucosaminohydrolase, EC 3.2.1.52
   Chitobiose + H2O => 2 N-Acetyl-D-glucosamine  (cytosol)
   Genes: ADZ82013.1

7. N-acetyl-D-glucosamine 2-epimerase, EC 2.7.1.59, 5.1.3.8
   N-Acetyl-D-glucosamine <=> N-Acetyl-D-mannosamine  (cytosol)
   Genes: ADZ85052.1

8. Acetyl-CoA:D-glucosamine-1-phosphate N-acetyltransferase, EC 2.3.1.157
   D-Glucosamine1-phosphate + Acetyl-CoA => N-Acetyl-D-glucosamine1-phosphate + CoA + H+  (cytosol)
   Genes: ADZ82830.1 and ADZ82830.1

9. UTP:N-acetyl-alpha-D-glucosamine-1-phosphate uridylyltransferase, EC 2.7.7.23
   UTP + N-Acetyl-D-glucosamine1-phosphate => PPi + UDP-N-acetylglucosamine  (cytosol)
   Genes: ADZ82830.1 and ADZ82830.1

10. UDP-N-acetyl-D-glucosamine 2-epimerase, EC 3.2.1.183, 5.1.3.14
   H2O + UDP-N-acetylglucosamine => N-Acetyl-D-mannosamine + UDP  (cytosol)
   Genes: ADZ85312.1

11. UDP-N-acetyl-D-glucosamine 2-epimerase, EC 5.1.3.14
   UDP-N-acetylglucosamine <=> UDP-N-acetyl-D-mannosamine  (cytosol)
   Genes: ADZ85312.1

12. Phosphoenolpyruvate:UDP-N-acetyl-D-glucosamine 1-carboxyvinyl-transferase, EC 2.5.1.7
   UDP-N-acetylglucosamine + Phosphoenolpyruvate => Phosphate + UDP-N-acetylglucosamine enolpyruvate  (cytosol)
   Genes: ADZ85451.1 or ADZ84037.1

13. UDP-N-acetyl-D-glucosamine 4-epimerase, EC 5.1.3.2, 5.1.3.7
   UDP-N-acetylglucosamine => UDP-N-acetyl-D-galactosamine  (cytosol)

Genes: ADZ83431.1, ADZ85253.1, ADZ85312.1, ADZ84961.1, ADZ84623.1, ADZ85451.1, ADZ84037.1, ADZ82013.1, ADZ82830.1, ADZ85052.1, ADZ85045.1

Subsystem: Amino sugar and nucleotide sugar metabolism